SGB_006 (petemeng/metagenomics-best-practices): glycolysis III (from glucose)
Organism: an organism or community that the file does not name
55 reactions and 10 genes.

reaction | equation | compartment | EC | gene rule | PMID
rxn00216_c0: ATP:D-glucose 6-phosphotransferase | D-Glucose + ATP => H+ + ADP + D-glucose-6-phosphate | cytosol | 2.7.1.1, 2.7.1.2 | - | -
rxn00558_c0: D-glucose-6-phosphate aldose-ketose-isomerase | D-glucose-6-phosphate <=> D-fructose-6-phosphate | cytosol | 5.3.1.9 | SGB_006__k141_396_6 | -
rxn02380_c0: beta-D-Glucose 6-phosphate ketol-isomerase | beta-D-Glucose 6-phosphate <=> D-fructose-6-phosphate | cytosol | 5.3.1.9 | SGB_006__k141_396_6 | -
rxn01977_c0: alpha-D-Glucose 6-phosphate ketol-isomerase | D-glucose-6-phosphate <=> beta-D-Glucose 6-phosphate | cytosol | 5.3.1.9 | SGB_006__k141_396_6 | -
rxn00459_c0: 2-phospho-D-glycerate hydro-lyase (phosphoenolpyruvate-forming) | 2-Phospho-D-glycerate <=> H2O + Phosphoenolpyruvate | cytosol | 4.2.1.11 | SGB_006__k141_33055_3 | -
rxn00148_c0: ATP:pyruvate 2-O-phosphotransferase | H+ + ADP + Phosphoenolpyruvate => Pyruvate + ATP | cytosol | 2.7.1.40 | SGB_006__k141_11611_1 | -
rxn00304_c0: GTP:pyruvate 2-O-phosphotransferase | H+ + Phosphoenolpyruvate + GDP => Pyruvate + GTP | cytosol | 2.7.1.40 | SGB_006__k141_11611_1 | -
rxn00411_c0: CTP:pyruvate 2-O-phosphotransferase | H+ + Phosphoenolpyruvate + CDP => Pyruvate + CTP | cytosol | 2.7.1.40 | SGB_006__k141_11611_1 | -
rxn00460_c0: UTP:pyruvate 2-O-phosphotransferase | H+ + UDP + Phosphoenolpyruvate => Pyruvate + UTP | cytosol | 2.7.1.40 | SGB_006__k141_11611_1 | -
rxn00517_c0: ITP:pyruvate 2-O-phosphotransferase | H+ + Phosphoenolpyruvate + IDP => Pyruvate + ITP | cytosol | 2.7.1.40 | SGB_006__k141_11611_1 | -
rxn00518_c0: ITP:D-glucose 6-phosphotransferase | D-Glucose + ITP => H+ + D-glucose-6-phosphate + IDP | cytosol | 2.7.1.1, 2.7.1.2 | - | -
rxn00635_c0: ITP:D-fructose 6-phosphotransferase | ITP + D-Fructose => H+ + IDP + D-fructose-6-phosphate | cytosol | 2.7.1.1, 2.7.1.2 | - | -
rxn00976_c0: ITP:D-mannose 6-phosphotransferase | ITP + D-Mannose => H+ + IDP + D-mannose-6-phosphate | cytosol | 2.7.1.1, 2.7.1.2 | - | -
rxn01442_c0: ITP:D-glucosamine 6-phosphotransferase | ITP + GLUM => H+ + IDP + D-Glucosamine phosphate | cytosol | 2.7.1.1, 2.7.1.2 | - | -
rxn02043_c0: ITP:D-hexose 6-phosphotransferase | ITP + D-Hexose => IDP + D-Hexose 6-phosphate | cytosol | 2.7.1.1, 2.7.1.2 | - | -
rxn02059_c0: ITP:D-hexose 6-phosphotransferase | ITP + Sorbitol => H+ + IDP + Sorbitol 6-phosphate | cytosol | 2.7.1.1, 2.7.1.2 | - | -
rxn15058_c0: ITP:D-glucose 6-phosphotransferase | ITP + ALPHA-D-GLUCOSE => H+ + IDP + 6-O-phosphonato-alpha-D-glucopyranose | cytosol | 2.7.1.1, 2.7.1.2 | - | -
rxn15364_c0: alpha-D-Glucose 6-phosphate ketol-isomerase | 6-O-phosphonato-alpha-D-glucopyranose <=> 6-O-phosphonato-beta-D-fructofuranose | cytosol | 5.3.1.9 | SGB_006__k141_396_6 | -
rxn15059_c0: ITP:D-glucose 6-phosphotransferase | beta-D-Glucose + ITP => H+ + IDP + beta-D-Glucose 6-phosphate | cytosol | 2.7.1.1, 2.7.1.2 | - | -
rxn15084_c0: ITP:D-fructose 6-phosphotransferase | ITP + D-Fructose => H+ + IDP + 6-O-phosphonato-beta-D-fructofuranose | cytosol | 2.7.1.1, 2.7.1.2 | - | -
rxn15175_c0: ITP:D-mannose 6-phosphotransferase | ITP + ALPHA-D-MANNOSE => H+ + IDP + D-mannose-6-phosphate | cytosol | 2.7.1.1, 2.7.1.2 | - | -
rxn15176_c0: ITP:D-mannose 6-phosphotransferase | ITP + beta-D-Mannose => H+ + IDP + D-mannose-6-phosphate | cytosol | 2.7.1.1, 2.7.1.2 | - | -
rxn15287_c0: ITP:D-glucosamine 6-phosphotransferase | ITP + beta-D-Glucosamine => H+ + IDP + D-Glucosamine phosphate | cytosol | 2.7.1.1, 2.7.1.2 | - | -
rxn00840_c0: dATP:pyruvate 2-O-phosphotransferase | H+ + Phosphoenolpyruvate + dADP => Pyruvate + dATP | cytosol | 2.7.1.40 | SGB_006__k141_11611_1 | -
rxn00841_c0: dATP:D-glucose 6-phosphotransferase | D-Glucose + dATP => H+ + D-glucose-6-phosphate + dADP | cytosol | 2.7.1.1, 2.7.1.2 | - | -
rxn00842_c0: dATP:D-fructose 6-phosphotransferase | D-Fructose + dATP => H+ + D-fructose-6-phosphate + dADP | cytosol | 2.7.1.1, 2.7.1.2 | - | -
rxn00978_c0: dATP:D-mannose 6-phosphotransferase | dATP + D-Mannose => H+ + dADP + D-mannose-6-phosphate | cytosol | 2.7.1.1, 2.7.1.2 | - | -
rxn01443_c0: dATP:D-glucosamine 6-phosphotransferase | dATP + GLUM => H+ + D-Glucosamine phosphate + dADP | cytosol | 2.7.1.1, 2.7.1.2 | - | -
rxn02044_c0: dATP:D-hexose 6-phosphotransferase | dATP + D-Hexose => dADP + D-Hexose 6-phosphate | cytosol | 2.7.1.1, 2.7.1.2 | - | -
rxn02060_c0: dATP:D-hexose 6-phosphotransferase | dATP + Sorbitol => H+ + dADP + Sorbitol 6-phosphate | cytosol | 2.7.1.1, 2.7.1.2 | - | -
rxn15148_c0: dATP:D-glucose 6-phosphotransferase | dATP + ALPHA-D-GLUCOSE => H+ + dADP + 6-O-phosphonato-alpha-D-glucopyranose | cytosol | 2.7.1.1, 2.7.1.2 | - | -
rxn15149_c0: dATP:D-glucose 6-phosphotransferase | beta-D-Glucose + dATP => H+ + dADP + beta-D-Glucose 6-phosphate | cytosol | 2.7.1.1, 2.7.1.2 | - | -
rxn15150_c0: dATP:D-fructose 6-phosphotransferase | D-Fructose + dATP => H+ + dADP + 6-O-phosphonato-beta-D-fructofuranose | cytosol | 2.7.1.1, 2.7.1.2 | - | -
rxn15180_c0: dATP:D-mannose 6-phosphotransferase | dATP + ALPHA-D-MANNOSE => H+ + dADP + D-mannose-6-phosphate | cytosol | 2.7.1.1, 2.7.1.2 | - | -
rxn15181_c0: dATP:D-mannose 6-phosphotransferase | dATP + beta-D-Mannose => H+ + dADP + D-mannose-6-phosphate | cytosol | 2.7.1.1, 2.7.1.2 | - | -
rxn15288_c0: dATP:D-glucosamine 6-phosphotransferase | dATP + beta-D-Glucosamine => H+ + D-Glucosamine phosphate + dADP | cytosol | 2.7.1.1, 2.7.1.2 | - | -
rxn01354_c0: dGTP:pyruvate 2-O-phosphotransferase | H+ + Phosphoenolpyruvate + dGDP => Pyruvate + dGTP | cytosol | 2.7.1.40 | SGB_006__k141_11611_1 | -
rxn01667_c0: NTP:pyruvate O2-phosphotransferase | H+ + Phosphoenolpyruvate + NDP => Pyruvate + NTP | cytosol | 2.7.1.40 | SGB_006__k141_11611_1 | -
rxn00547_c0: ATP:D-fructose 6-phosphotransferase | ATP + D-Fructose => H+ + ADP + D-fructose-6-phosphate | cytosol | 2.7.1.4 | - | -
rxn00747_c0: D-glyceraldehyde-3-phosphate aldose-ketose-isomerase | Glyceraldehyde3-phosphate <=> Glycerone-phosphate | cytosol | 5.3.1.1 | SGB_006__k141_37410_3 | -
rxn00781_c0: D-Glyceraldehyde-3-phosphate:NAD+ oxidoreductase(phosphorylating) | Phosphate + NAD + Glyceraldehyde3-phosphate <=> H+ + NADH + 1,3-Bisphospho-D-glycerate | cytosol | 1.2.1.12 | SGB_006__k141_47275_2 or SGB_006__k141_47463_2 or SGB_006__k141_50291_2 or SGB_006__k141_56210_2 | -
rxn01100_c0: ATP:3-phospho-D-glycerate 1-phosphotransferase | ATP + 3-Phosphoglycerate <=> ADP + 1,3-Bisphospho-D-glycerate | cytosol | 2.7.2.3 | SGB_006__k141_56210_1 | -
rxn00975_c0: ATP:D-mannose 6-phosphotransferase | ATP + D-Mannose => H+ + ADP + D-mannose-6-phosphate | cytosol | 2.7.1.7 | - | -
rxn01106_c0: 2-Phospho-D-glycerate 2,3-phosphomutase | 2-Phospho-D-glycerate <=> 3-Phosphoglycerate | cytosol | 5.4.2.12 | SGB_006__k141_2477_2 | -
rxn01169_c0: ATP:beta-D-glucose 6-phosphotransferase | beta-D-Glucose + ATP => H+ + ADP + beta-D-Glucose 6-phosphate | cytosol | 2.7.1.1, 2.7.1.2 | - | -
rxn01439_c0: ATP:D-glucosamine 6-phosphotransferase | ATP + GLUM => H+ + ADP + D-Glucosamine phosphate | cytosol | 2.7.1.1, 2.7.1.2 | - | -
rxn02042_c0: ATP:D-hexose 6-phosphotransferase | ATP + D-Hexose => ADP + D-Hexose 6-phosphate | cytosol | 2.7.1.1, 2.7.1.2 | - | -
rxn02057_c0: ATP:D-hexose 6-phosphotransferase | ATP + Sorbitol => H+ + ADP + Sorbitol 6-phosphate | cytosol | 2.7.1.1, 2.7.1.2 | - | -
rxn02936_c0: 3-Phospho-D-erythronate hydro-lyase | 3-Phospho-D-erythronate <=> H2O + Phosphoenol-4-deoxy-3-tetrulosonate | cytosol | 4.2.1.11 | SGB_006__k141_33055_3 | -
rxn15081_c0: ATP:D-fructose 6-phosphotransferase | ATP + D-Fructose => H+ + ADP + 6-O-phosphonato-beta-D-fructofuranose | cytosol | 2.7.1.4 | - | -
rxn15173_c0: ATP:D-mannose 6-phosphotransferase | ATP + ALPHA-D-MANNOSE => H+ + ADP + D-mannose-6-phosphate | cytosol | 2.7.1.1, 2.7.1.2 | - | -
rxn15174_c0: ATP:D-mannose 6-phosphotransferase | ATP + beta-D-Mannose => H+ + ADP + D-mannose-6-phosphate | cytosol | 2.7.1.1, 2.7.1.2 | - | -
rxn15249_c0: ATP:alpha-D-glucose 6-phosphotransferase | ATP + ALPHA-D-GLUCOSE => H+ + ADP + 6-O-phosphonato-alpha-D-glucopyranose | cytosol | 2.7.1.1, 2.7.1.2 | - | -
rxn15284_c0: ATP:D-glucosamine 6-phosphotransferase | ATP + beta-D-Glucosamine => H+ + ADP + D-Glucosamine phosphate | cytosol | 2.7.1.1, 2.7.1.2 | - | -
rxn15435_c0: ATP:D-fructose 6-phosphotransferase | ATP + FRUCTOSE => H+ + ADP + 6-O-phosphonato-beta-D-fructofuranose | cytosol | 2.7.1.4 | - | -